One subsystem of MYb375 (Mvgnu/glyclact), a genome-scale metabolic model of an organism or community that the file does not name: 27 reactions and 29 genes.
The model file names no subsystems; reactions are grouped by the subsystem or pathway that their identifiers have in BiGG, VMH, KEGG or MetaCyc, so a group may be only a fragment of its pathway.

1. Phosphoribosylaminoimidazole carboxylase (mutase rxn), EC 5.4.99.18
   5-amino-1-(5-phospho-D-ribosyl)imidazole-4-carboxylate <-> 5-phosphoribosyl-5-carboxyaminoimidazole  (cytosol)
   Genes: NOEGBLFC_01985
   Rhea 13193, 13194; KEGG R07405; MetaNetX MNXR95645

2. Aspartate carbamoyltransferase, EC 2.1.3.2
   L-Aspartate + Carbamoyl phosphate -> N-Carbamoyl-L-aspartate + H+ + Phosphate  (cytosol)
   Genes: NOEGBLFC_01453 or (NOEGBLFC_01452 and NOEGBLFC_01453)
   Rhea 20013, 20014; KEGG R01397; MetaNetX MNXR96080

3. Dihydroorotase, EC 3.5.2.3
   (S)-Dihydroorotate + H2O <-> N-Carbamoyl-L-aspartate + H+  (cytosol)
   Genes: NOEGBLFC_00990 or NOEGBLFC_02458
   Rhea 24296, 24297; KEGG R01993; MetaNetX MNXR97428

4. CTP synthase (glutamine), EC 6.3.4.2
   ATP + L-Glutamine + H2O + UTP -> ADP + CTP + L-Glutamate + 2 H+ + Phosphate  (cytosol)
   Genes: NOEGBLFC_02223 or NOEGBLFC_02304
   Rhea 26426, 26427; KEGG R00573; MetaNetX MNXR96945

5. Dihydoorotic acid dehydrogenase (quinone8)
   (S)-Dihydroorotate + Ubiquinone-8 -> Orotate + Ubiquinol-8  (cytosol)
   Genes: NOEGBLFC_00871
   Rhea 28687, 28688; MetaNetX MNXR97418

6. Orotate phosphoribosyltransferase, EC 2.4.2.10
   Orotidine 5'-phosphate + Diphosphate <-> Orotate + 5-Phospho-alpha-D-ribose 1-diphosphate  (cytosol)
   Genes: NOEGBLFC_02164
   Rhea 10380, 10381; KEGG R01870; MetaNetX MNXR102231

7. Glutamine phosphoribosyldiphosphate amidotransferase, EC 2.4.2.14
   L-Glutamine + H2O + 5-Phospho-alpha-D-ribose 1-diphosphate -> L-Glutamate + Diphosphate + 5-Phospho-beta-D-ribosylamine  (cytosol)
   Genes: NOEGBLFC_04185
   Rhea 14905, 14906; KEGG R01072; MetaNetX MNXR100287

8. Phosphoribosylglycinamide synthase, EC 6.3.4.13
   ATP + Glycine + 5-Phospho-beta-D-ribosylamine <-> ADP + N1-(5-Phospho-D-ribosyl)glycinamide + H+ + Phosphate  (cytosol)
   Genes: NOEGBLFC_00009
   KEGG R04144; MetaNetX MNXR103139

9. Phosphoribosylglycinamide formyltransferase, EC 2.1.2.2
   10-Formyltetrahydrofolate + N1-(5-Phospho-D-ribosyl)glycinamide <-> N2-Formyl-N1-(5-phospho-D-ribosyl)glycinamide + H+ + 5,6,7,8-Tetrahydrofolate  (cytosol)
   Genes: NOEGBLFC_04354
   Rhea 15053, 15054; KEGG R04325; MetaNetX MNXR99623

10. Phosphoribosylformylglycinamidine synthase, EC 6.3.5.3
   ATP + N2-Formyl-N1-(5-phospho-D-ribosyl)glycinamide + L-Glutamine + H2O -> ADP + 2-(Formamido)-N1-(5-phospho-D-ribosyl)acetamidine + L-Glutamate + 2 H+ + Phosphate  (cytosol)
   Genes: NOEGBLFC_04423
   Rhea 17129, 17130; MetaNetX MNXR138721

11. Phosphoribosylaminoimidazole synthase, EC 6.3.3.1
   ATP + 2-(Formamido)-N1-(5-phospho-D-ribosyl)acetamidine -> ADP + 5-amino-1-(5-phospho-D-ribosyl)imidazole + H+ + Phosphate  (cytosol)
   Genes: NOEGBLFC_04353
   Rhea 23032, 23033; MetaNetX MNXR138720

12. Phosphoribosylaminoimidazole carboxylase, EC 6.3.4.18
   5-amino-1-(5-phospho-D-ribosyl)imidazole + ATP + Bicarbonate -> 5-phosphoribosyl-5-carboxyaminoimidazole + ADP + H+ + Phosphate  (cytosol)
   Genes: NOEGBLFC_01984
   Rhea 19317, 19318; MetaNetX MNXR95644

13. Phosphoribosylaminoimidazolecarboxamide formyltransferase, EC 2.1.2.3
   10-Formyltetrahydrofolate + 5-Amino-1-(5-Phospho-D-ribosyl)imidazole-4-carboxamide <-> 5-Formamido-1-(5-phospho-D-ribosyl)imidazole-4-carboxamide + 5,6,7,8-Tetrahydrofolate  (cytosol)
   Genes: NOEGBLFC_00008
   Rhea 22192, 22193; KEGG R04560; MetaNetX MNXR95639

14. IMP cyclohydrolase, EC 2.1.2.3, 3.5.4.10
   H2O + IMP <-> 5-Formamido-1-(5-phospho-D-ribosyl)imidazole-4-carboxamide  (cytosol)
   Genes: NOEGBLFC_00008
   Rhea 18445, 18446; KEGG R01127; MetaNetX MNXR100783

15. GAR transformylase-T, EC 2.1.2.-
   ATP + Formate + N1-(5-Phospho-D-ribosyl)glycinamide -> ADP + N2-Formyl-N1-(5-phospho-D-ribosyl)glycinamide + H+ + Phosphate  (cytosol)
   Genes: NOEGBLFC_03665
   Rhea 24829, 24830; KEGG R06974; MetaNetX MNXR100042

16. Dihydroorotic acid (menaquinone-8)
   (S)-Dihydroorotate + Menaquinone 8 -> Menaquinol 8 + Orotate  (cytosol)
   Genes: NOEGBLFC_00871
   Rhea 29199, 29200; MetaNetX MNXR97421

17. Orotidine-5'-phosphate decarboxylase, EC 4.1.1.23
   H+ + Orotidine 5'-phosphate -> CO2 + UMP  (cytosol)
   Genes: NOEGBLFC_03164
   Rhea 11596, 11597; KEGG R00965; MetaNetX MNXR102190

18. Phosphoribosylaminoimidazolesuccinocarboxamide synthase, EC 6.3.2.6
   5-amino-1-(5-phospho-D-ribosyl)imidazole-4-carboxylate + L-Aspartate + ATP -> (S)-2-[5-Amino-1-(5-phospho-D-ribosyl)imidazole-4-carboxamido]succinate + ADP + H+ + Phosphate  (cytosol)
   Genes: NOEGBLFC_04340
   Rhea 22628, 22629; KEGG R04591; MetaNetX MNXR108987

19. Adenylosuccinate lyase, EC 4.3.2.2
   (S)-2-[5-Amino-1-(5-phospho-D-ribosyl)imidazole-4-carboxamido]succinate <-> 5-Amino-1-(5-Phospho-D-ribosyl)imidazole-4-carboxamide + Fumarate  (cytosol)
   Genes: NOEGBLFC_02887
   Rhea 23920, 23921; KEGG R04559; MetaNetX MNXR108966

20. Adenylsuccinate lyase, EC 4.3.2.2
   N6-(1,2-Dicarboxyethyl)-AMP <-> AMP + Fumarate  (cytosol)
   Genes: NOEGBLFC_02887
   Rhea 16853, 16854; KEGG R01083; MetaNetX MNXR95493

21. Pseudouridine kinase
   ATP + Pseudouridine -> ADP + H+ + Pseudouridine 5 phosphate  (cytosol)

22. YUMP synthetase
   Alpha-D-Ribose 5-phosphate + Uracil <-> H2O + Pseudouridine 5 phosphate  (cytosol)
   Genes: NOEGBLFC_01430 or (NOEGBLFC_01430 and NOEGBLFC_04191) or (NOEGBLFC_03535 and NOEGBLFC_04105)
   MetaNetX MNXR103310

23. Adenylosuccinate synthase, EC 6.3.4.4
   L-Aspartate + GTP + IMP -> N6-(1,2-Dicarboxyethyl)-AMP + GDP + 2 H+ + Phosphate  (cytosol)
   Genes: NOEGBLFC_04535
   Rhea 15753, 15754; KEGG R01135; MetaNetX MNXR95495

24. GMP reductase, EC 1.7.1.7
   GMP + 2 H+ + NADPH -> IMP + NADP+ + Ammonium  (cytosol)
   Genes: NOEGBLFC_01229
   Rhea 17185, 17186; KEGG R01134; MetaNetX MNXR100382

25. IMP dehydrogenase, EC 1.1.1.205
   H2O + IMP + NAD+ -> H+ + NADH + Xanthosine 5'-phosphate  (cytosol)
   Genes: NOEGBLFC_04389
   Rhea 11708, 11709; KEGG R01130; MetaNetX MNXR100830

26. GMP synthase, EC 6.3.5.2
   ATP + Ammonium + Xanthosine 5'-phosphate -> AMP + GMP + 2 H+ + Diphosphate  (cytosol)
   Genes: NOEGBLFC_03737 or NOEGBLFC_04388
   Rhea 18301, 18302; KEGG R01230; MetaNetX MNXR100383

27. GMP synthase, EC 6.3.5.2
   ATP + L-Glutamine + H2O + Xanthosine 5'-phosphate -> AMP + L-Glutamate + GMP + 2 H+ + Diphosphate  (cytosol)
   Genes: NOEGBLFC_03737 or NOEGBLFC_04388
   Rhea 11680, 11681; KEGG R01231; MetaNetX MNXR100384

Subsystem: Purine and Pyrimidine Biosynthesis